A KEGG organism pathway
Organism: Betaproteobacteria bacterium UKL13-2 (Prokaryotes > Bacteria > Betaproteobacteria > unclassified Betaproteobacteria) (part 6 of 7)
Genes are placed on KEGG's reference pathway by orthology. The organism may not use every step.

[Further reactions]
- 5'-S-Methyl-5'-thioinosine <=> S-Methyl-5-thio-D-ribose 1-phosphate. 5'-S-Methyl-5'-thioinosine + Orthophosphate <=> Hypoxanthine + S-Methyl-5-thio-D-ribose 1-phosphate (R09668, EC 2.4.2.44). Catalysed by 5'-methylthioinosine phosphorylase: AEM42_12455.
- 2-Methylpropanoyl-CoA <=> 2-Methylprop-2-enoyl-CoA. 2-Methylpropanoyl-CoA + Acceptor <=> 2-Methylprop-2-enoyl-CoA + Reduced acceptor (R02661, EC 1.3.8.7). Catalysed by acyl-CoA dehydrogenase: AEM42_09175.
- 2-Methylprop-2-enoyl-CoA <=> (S)-3-Hydroxyisobutyryl-CoA. 2-Methylprop-2-enoyl-CoA + H2O <=> (S)-3-Hydroxyisobutyryl-CoA (R04224, EC 4.2.1.17). Catalysed by 3-hydroxyacyl-CoA dehydrogenase / enoyl-CoA hydratase / 3-hydroxybutyryl-CoA epimerase: AEM42_14450.
- (S)-3-Hydroxyisobutyrate <=> (S)-Methylmalonate semialdehyde. (S)-3-Hydroxyisobutyrate + NAD+ <=> (S)-Methylmalonate semialdehyde + NADH + H+ (R05066, EC 1.1.1.31). Catalysed by 3-hydroxyisobutyrate dehydrogenase: AEM42_09585.
- (S)-Methylmalonate semialdehyde <=> Propanoyl-CoA. (S)-Methylmalonate semialdehyde + CoA + NAD+ <=> Propanoyl-CoA + CO2 + NADH + H+ (R00935, EC 1.2.1.27). Catalysed by malonate-semialdehyde dehydrogenase (acetylating) / methylmalonate-semialdehyde dehydrogenase: AEM42_09595.
- (S)-Methylmalonate semialdehyde <=> Methylmalonate. (S)-Methylmalonate semialdehyde + NAD+ + H2O <=> Methylmalonate + NADH + H+ (R03869, EC 1.2.1.3). Catalysed by aldehyde dehydrogenase (NAD+): AEM42_10800.
- (S)-Methylmalonate semialdehyde <=> L-3-Aminoisobutanoate. L-Alanine + (S)-Methylmalonate semialdehyde <=> Pyruvate + L-3-Aminoisobutanoate (R04187, EC 2.6.1.18). Catalysed by beta-alanine--pyruvate transaminase: AEM42_13570.
- (S)-Methylmalonate semialdehyde <=> L-3-Aminoisobutanoate. L-3-Aminoisobutanoate + 2-Oxoglutarate <=> (S)-Methylmalonate semialdehyde + L-Glutamate (R04188, EC 2.6.1.22). Catalysed by 4-aminobutyrate aminotransferase / (S)-3-amino-2-methylpropionate transaminase / 5-aminovalerate transaminase: AEM42_01370.
- D-Phenylalanine <=> Phenylpyruvate. D-Phenylalanine + H2O + Quinone <=> Phenylpyruvate + Ammonia + Hydroquinone (R01374, EC 1.4.5.1). Catalysed by D-amino-acid dehydrogenase: AEM42_05430.
- Phenylpyruvate <=> 2-Hydroxyphenylacetate. Phenylpyruvate + Oxygen <=> 2-Hydroxyphenylacetate + CO2 (R01372, EC 1.13.11.27). Catalysed by 4-hydroxyphenylpyruvate dioxygenase: AEM42_13010.
- D-Phenylalanine <=> Phenylpyruvate. D-Phenylalanine + 2-Oxoglutarate <=> Phenylpyruvate + D-Glutamate (R01582, EC 2.6.1.21). Catalysed by D-alanine transaminase: AEM42_01525.
- 2-Phenylacetamide <=> Phenylacetic acid. 2-Phenylacetamide + H2O <=> Phenylacetic acid + Ammonia (R02540, EC 3.5.1.4). Catalysed by amidase: AEM42_01315.
- 2,5-Dihydroxybenzoate <=> Maleylpyruvate. 2,5-Dihydroxybenzoate + Oxygen <=> Maleylpyruvate (R02656, EC 1.13.11.4). Catalysed by gentisate 1,2-dioxygenase: AEM42_02885.
- 3-Fumarylpyruvate <=> Fumarate + Pyruvate. 3-Fumarylpyruvate + H2O <=> Fumarate + Pyruvate (R01085, EC 3.7.1.20). Catalysed by fumarylpyruvate hydrolase: AEM42_02880.
- L-Phenylalanine <=> L-Tyrosine. Tetrahydrobiopterin + L-Phenylalanine + Oxygen <=> Dihydrobiopterin + L-Tyrosine + H2O (R01795, EC 1.14.16.1). Catalysed by phenylalanine-4-hydroxylase: AEM42_13025.
- Itaconate <=> Itaconyl-CoA. ATP + Itaconate + CoA <=> ADP + Orthophosphate + Itaconyl-CoA (R02404, EC 6.2.1.5). Catalysed by succinyl-CoA synthetase alpha subunit: AEM42_14195; succinyl-CoA synthetase beta subunit: sucC.
- D-Fructose 6-phosphate <=> D-Fructose 1,6-bisphosphate. Diphosphate + D-Fructose 6-phosphate <=> Orthophosphate + D-Fructose 1,6-bisphosphate (R00764, EC 2.7.1.90). Catalysed by ATP-dependent phosphofructokinase / diphosphate-dependent phosphofructokinase: AEM42_05710.
- GTP <=> Guanosine 3'-diphosphate 5'-triphosphate. ATP + GTP <=> AMP + Guanosine 3'-diphosphate 5'-triphosphate (R00429, EC 2.7.6.5). Catalysed by GTP pyrophosphokinase: AEM42_10380; GTP diphosphokinase / guanosine-3',5'-bis(diphosphate) 3'-diphosphatase: AEM42_01055.
- Guanosine 3'-diphosphate 5'-triphosphate <=> Guanosine 3',5'-bis(diphosphate). Guanosine 3'-diphosphate 5'-triphosphate + H2O <=> Guanosine 3',5'-bis(diphosphate) + Orthophosphate (R03409, EC 3.6.1.11, 3.6.1.40). Catalysed by exopolyphosphatase / guanosine-5'-triphosphate,3'-diphosphate pyrophosphatase: AEM42_09355.
- Guanosine 3',5'-bis(diphosphate) <=> GDP. Guanosine 3',5'-bis(diphosphate) + H2O <=> GDP + Diphosphate (R00336, EC 3.1.7.2). Catalysed by GTP diphosphokinase / guanosine-3',5'-bis(diphosphate) 3'-diphosphatase: AEM42_01055.
- GDP <=> GTP. GTP + Pyruvate <=> GDP + Phosphoenolpyruvate (R00430, EC 2.7.1.40). Catalysed by pyruvate kinase: AEM42_00115.
- GTP <=> 3',5'-Cyclic GMP. GTP <=> 3',5'-Cyclic GMP + Diphosphate (R00434, EC 4.6.1.1). Catalysed by adenylate cyclase: AEM42_09475, AEM42_11680, AEM42_12075.
- Guanine <=> GMP. GMP + Diphosphate <=> Guanine + 5-Phospho-alpha-D-ribose 1-diphosphate (R01229, EC 2.4.2.8). Catalysed by hypoxanthine phosphoribosyltransferase: AEM42_12460.
- Xanthine <=> Xanthosine 5'-phosphate. Xanthosine 5'-phosphate + Diphosphate <=> Xanthine + 5-Phospho-alpha-D-ribose 1-diphosphate (R02142, EC 2.4.2.8). Catalysed by hypoxanthine phosphoribosyltransferase: AEM42_12460.
- Xanthosine 5'-phosphate <=> Xanthosine. Xanthosine 5'-phosphate + H2O <=> Xanthosine + Orthophosphate (R02719, EC 3.1.3.5). Catalysed by 5'/3'-nucleotidase: AEM42_09140.
- dGTP <=> dGMP. dGTP + H2O <=> dGMP + Diphosphate (R01855, EC 3.6.1.-). Catalysed by XTP/dITP diphosphohydrolase: AEM42_00130.
- Deoxyguanosine <=> dGMP. dGMP + H2O <=> Deoxyguanosine + Orthophosphate (R01968, EC 3.1.3.5). Catalysed by 5'/3'-nucleotidase: AEM42_09140.
- Dihydrofolate <=> Folate. Dihydrofolate + NAD+ <=> Folate + NADH + H+ (R02235, EC 1.5.1.3). Catalysed by dihydrofolate reductase: AEM42_12815.
- Folate <=> Tetrahydrofolate. Tetrahydrofolate + 2 NAD+ <=> Folate + 2 NADH + 2 H+ (R00937, EC 1.5.1.3). Catalysed by dihydrofolate reductase: AEM42_12815.
- Folinic acid <=> 5,10-Methenyltetrahydrofolate. ATP + Folinic acid + H+ <=> ADP + Orthophosphate + 5,10-Methenyltetrahydrofolate (R02301, EC 6.3.3.2). Catalysed by 5-formyltetrahydrofolate cyclo-ligase: AEM42_07095.
- Tetrahydrofolate <=> 10-Formyltetrahydrofolate. L-Methionyl-tRNA + 10-Formyltetrahydrofolate <=> Tetrahydrofolate + N-Formylmethionyl-tRNA (R03940, EC 2.1.2.9). Catalysed by methionyl-tRNA formyltransferase: AEM42_02290, AEM42_09090, AEM42_14225.
- Tetrahydrofolate <=> 5,10-Methenyltetrahydrofolate. 5'-Phosphoribosylglycinamide + 5,10-Methenyltetrahydrofolate + H2O <=> 5'-Phosphoribosyl-N-formylglycinamide + Tetrahydrofolate (R04326, EC 2.1.2.2). Catalysed by phosphoribosylglycinamide formyltransferase 1: AEM42_13640.
- Folate <=> Tetrahydrofolate. Tetrahydrofolate + 2 NADP+ <=> Folate + 2 NADPH + 2 H+ (R00940, EC 1.5.1.3). Catalysed by dihydrofolate reductase: AEM42_12815.
- Dihydrofolate <=> Folate. Dihydrofolate + NADP+ <=> Folate + NADPH + H+ (R02236, EC 1.5.1.3). Catalysed by dihydrofolate reductase: AEM42_12815.
- L-Methionine <=> Methanethiol. O-Acetyl-L-homoserine + Methanethiol <=> L-Methionine + Acetate (R00651, EC 2.5.1.49). Catalysed by O-acetylhomoserine (thiol)-lyase: AEM42_03285.
- Thiosulfate <=> Sulfite. Thiosulfate + Cyanide ion <=> Sulfite + Thiocyanate (R01931, EC 2.8.1.1). Catalysed by thiosulfate/3-mercaptopyruvate sulfurtransferase: AEM42_15370.
- P1,P4-Bis(5'-adenosyl)tetraphosphate <=> ADP. P1,P4-Bis(5'-adenosyl)tetraphosphate + H2O <=> 2 ADP (R00125, EC 3.6.1.41). Catalysed by bis(5'-nucleosyl)-tetraphosphatase (symmetrical): AEM42_03475.
- AMP <=> Adenosine. ATP + Adenosine <=> ADP + AMP (R00185, EC 2.7.1.20). Catalysed by adenosine kinase: AEM42_02100.
- Adenosine <=> Adenine. Adenosine + Orthophosphate <=> Adenine + alpha-D-Ribose 1-phosphate (R01561, EC 2.4.2.1). Catalysed by purine-nucleoside/S-methyl-5'-thioadenosine phosphorylase / adenosine deaminase: AEM42_09685.
- ATP <=> 3',5'-Cyclic AMP. ATP <=> 3',5'-Cyclic AMP + Diphosphate (R00089, EC 4.6.1.1). Catalysed by adenylate cyclase: AEM42_09475, AEM42_11680, AEM42_12075.
- dATP <=> dADP. dATP + Pyruvate <=> dADP + Phosphoenolpyruvate (R01138, EC 2.7.1.40). Catalysed by pyruvate kinase: AEM42_00115.
- dADP <=> dAMP. ATP + dAMP <=> ADP + dADP (R01547, EC 2.7.4.3). Catalysed by adenylate kinase: AEM42_05705.
- dAMP <=> Deoxyadenosine. dAMP + H2O <=> Deoxyadenosine + Orthophosphate (R02088, EC 3.1.3.5). Catalysed by 5'/3'-nucleotidase: AEM42_09140.
- L-Methionine <=> L-Methionine S-oxide. L-Methionine + Thioredoxin disulfide + H2O <=> L-Methionine S-oxide + Thioredoxin (R02025, EC 1.8.4.14). Catalysed by L-methionine (R)-S-oxide reductase: AEM42_14360.
- Cob(I)yrinate a,c diamide <=> Adenosyl cobyrinate a,c diamide. Cob(I)yrinate a,c diamide + ATP <=> Adenosyl cobyrinate a,c diamide + Triphosphate (R05220, EC 2.5.1.17). Catalysed by cob(I)alamin adenosyltransferase: AEM42_06790.
- Phytyl diphosphate <=> Geranylgeranyl diphosphate. Geranylgeranyl diphosphate + 3 H+ + 3 NADPH <=> Phytyl diphosphate + 3 NADP+ (R02063, EC 1.3.1.83). Catalysed by geranylgeranyl diphosphate/geranylgeranyl-bacteriochlorophyllide a reductase: AEM42_07610.
- Hypoxanthine <=> Adenine. Adenine + H2O <=> Hypoxanthine + Ammonia (R01244, EC 3.5.4.2). Catalysed by adenine deaminase: AEM42_13275.
- IMP <=> Hypoxanthine. IMP + Diphosphate <=> Hypoxanthine + 5-Phospho-alpha-D-ribose 1-diphosphate (R01132, EC 2.4.2.8). Catalysed by hypoxanthine phosphoribosyltransferase: AEM42_12460.
- all-trans-Neurosporene <=> Chloroxanthin. all-trans-Neurosporene + H2O <=> Chloroxanthin (R07532, EC 4.2.1.131). Catalysed by carotenoid 1,2-hydratase: AEM42_07450.
- Chloroxanthin <=> 3,4-Dihydrospheroidene. Chloroxanthin + S-Adenosyl-L-methionine <=> 3,4-Dihydrospheroidene + S-Adenosyl-L-homocysteine (R07533, EC 2.1.1.210). Catalysed by demethylspheroidene O-methyltransferase: AEM42_07465.
- Chloroxanthin <=> Demethylspheroidene (R07534, EC 1.3.99.27). Catalysed by 1-hydroxycarotenoid 3,4-desaturase: AEM42_07445.
- Demethylspheroidene <=> Spheroidene. Demethylspheroidene + S-Adenosyl-L-methionine <=> Spheroidene + S-Adenosyl-L-homocysteine (R07535, EC 2.1.1.210). Catalysed by demethylspheroidene O-methyltransferase: AEM42_07465.
- Spheroidene <=> Hydroxyspheroidene. Spheroidene + H2O <=> Hydroxyspheroidene (R07536, EC 4.2.1.131). Catalysed by carotenoid 1,2-hydratase: AEM42_07450.
- Spheroidenone <=> Hydroxyspheroidenone. Spheroidenone + H2O <=> Hydroxyspheroidenone (R07539, EC 4.2.1.131). Catalysed by carotenoid 1,2-hydratase: AEM42_07450.
- Dimethylallyl diphosphate <=> tRNA containing 6-isopentenyladenosine. Dimethylallyl diphosphate + tRNA adenine <=> Diphosphate + tRNA containing 6-isopentenyladenosine (R01122, EC 2.5.1.75). Catalysed by tRNA dimethylallyltransferase: AEM42_05665.
- D-Fructose 1-phosphate <=> Glycerone phosphate. D-Fructose 1-phosphate <=> Glycerone phosphate + D-Glyceraldehyde (R02568, EC 4.1.2.13). Catalysed by fructose-bisphosphate aldolase, class II: AEM42_00105.
- D-Mannose <=> D-Mannose 6-phosphate. Protein N(pi)-phospho-L-histidine + D-Mannose <=> Protein histidine + D-Mannose 6-phosphate (R02630, EC 2.7.1.191). Catalysed by mannose PTS system EIIA component: AEM42_01970.
- beta-D-Glucose <=> beta-D-Glucose 6-phosphate. ATP + beta-D-Glucose <=> ADP + beta-D-Glucose 6-phosphate (R01600, EC 2.7.1.2). Catalysed by glucokinase: AEM42_02480.
- CTP <=> CMP. CTP + H2O <=> CMP + Diphosphate (R00515, EC 3.6.1.-). Catalysed by nucleoside triphosphate pyrophosphatase: AEM42_02185.
- CMP <=> Cytidine. CMP + H2O <=> Cytidine + Orthophosphate (R00511, EC 3.1.3.5). Catalysed by 5'/3'-nucleotidase: AEM42_09140.
- Cytidine <=> Uridine. Cytidine + H2O <=> Uridine + Ammonia (R01878, EC 3.5.4.5). Catalysed by cytidine deaminase: AEM42_04700.
- CDP <=> CMP. ATP + CMP <=> ADP + CDP (R00512, EC 2.7.4.25). Catalysed by CMP/dCMP kinase: AEM42_09965.
- dCTP <=> dUTP. dCTP + H2O <=> dUTP + Ammonia (R02325, EC 3.5.4.13). Catalysed by dCTP deaminase: dcd (AEM42_04965).
- dUDP <=> dUMP. ATP + dUMP <=> ADP + dUDP (R02098, EC 2.7.4.9). Catalysed by dTMP kinase: tmk.
- D-Lysine <=> 6-Amino-2-oxohexanoate. D-Lysine + 2-Oxo acid <=> 6-Amino-2-oxohexanoate + D-Amino acid (R02851, EC 2.6.1.21). Catalysed by D-alanine transaminase: AEM42_01525.
- L-Serine <=> Dehydroalanine. L-Serine <=> Dehydroalanine + H2O (R00590, EC 4.3.1.17). Catalysed by L-serine dehydratase: AEM42_00025.
- L-Serine <=> 5,10-Methylenetetrahydromethanopterin. L-Serine + 5,6,7,8-Tetrahydromethanopterin <=> 5,10-Methylenetetrahydromethanopterin + Glycine + H2O (R09099, EC 2.1.2.1). Catalysed by glycine hydroxymethyltransferase: glyA.
- N-Acetyl-D-glucosamine <=> N-Acetyl-alpha-D-glucosamine 1-phosphate. N-Acetyl-D-glucosamine + ATP <=> N-Acetyl-alpha-D-glucosamine 1-phosphate + ADP (R08968, EC 2.7.1.162, 2.7.1.-). Catalysed by N-acetylmuramate 1-kinase: AEM42_14585.
- Chitobiose <=> N-Acetyl-D-glucosamine. Chitobiose + H2O <=> 2 N-Acetyl-D-glucosamine (R00022, EC 3.2.1.52). Catalysed by beta-N-acetylhexosaminidase: AEM42_10605.
- Uroporphyrinogen I <=> Coproporphyrinogen I. Uroporphyrinogen I <=> Coproporphyrinogen I + 4 CO2 (R04972, EC 4.1.1.37). Catalysed by uroporphyrinogen decarboxylase: AEM42_03415.
- Protoporphyrin <=> Magnesium protoporphyrin. ATP + Protoporphyrin + Magnesium cation + H2O <=> ADP + Orthophosphate + Magnesium protoporphyrin + 2 H+ (R03877, EC 6.6.1.1). Catalysed by magnesium chelatase subunit D: bchD (AEM42_10880); magnesium chelatase subunit I: AEM42_10885.
- Magnesium protoporphyrin <=> Magnesium protoporphyrin monomethyl ester. S-Adenosyl-L-methionine + Magnesium protoporphyrin <=> S-Adenosyl-L-homocysteine + Magnesium protoporphyrin monomethyl ester (R04237, EC 2.1.1.11). Catalysed by magnesium-protoporphyrin O-methyltransferase: AEM42_07560.
- Links NADPH + Magnesium protoporphyrin monomethyl ester and NADP+ + Divinylprotochlorophyllide. Magnesium protoporphyrin monomethyl ester + 3 NADPH + 3 H+ + 3 Oxygen <=> Divinylprotochlorophyllide + 3 NADP+ + 5 H2O (R10068, EC 1.14.13.81). Catalysed by magnesium-protoporphyrin IX monomethyl ester (oxidative) cyclase: AEM42_07535.
- Chlorophyllide <=> Chlorophyll a. Chlorophyllide + Phytyl diphosphate <=> Chlorophyll a + Diphosphate (R06284, EC 2.5.1.62). Catalysed by chlorophyll/bacteriochlorophyll a synthase: AEM42_07600.
- Protochlorophyllide <=> Chlorophyllide. Chlorophyllide + Oxidized ferredoxin + 2 ADP + 2 Orthophosphate <=> Protochlorophyllide + Reduced ferredoxin + 2 ATP + 2 H2O (R06282, EC 1.3.7.7). Catalysed by light-independent protochlorophyllide reductase subunit L: chlL (AEM42_07565); light-independent protochlorophyllide reductase subunit N: AEM42_07580.
- Heme <=> Heme O. Heme + H2O + trans,trans-Farnesyl diphosphate <=> Heme O + Diphosphate (R07411, EC 2.5.1.141). Catalysed by heme o synthase: AEM42_02815.
- Hydroxyproline <=> L-1-Pyrroline-3-hydroxy-5-carboxylate. Hydroxyproline + NAD+ <=> L-1-Pyrroline-3-hydroxy-5-carboxylate + NADH + H+ (R03291, EC 1.5.1.2). Catalysed by pyrroline-5-carboxylate reductase: AEM42_02165.
- Hydroxyproline <=> L-1-Pyrroline-3-hydroxy-5-carboxylate. Hydroxyproline + NADP+ <=> L-1-Pyrroline-3-hydroxy-5-carboxylate + NADPH + H+ (R03293, EC 1.5.1.2). Catalysed by pyrroline-5-carboxylate reductase: AEM42_02165.
- alpha-D-Ribose 1-phosphate <=> D-Ribose 5-phosphate (R01057, EC 5.4.2.2). Catalysed by phosphomannomutase / phosphoglucomutase: AEM42_07000.
- UMP <=> UTP. UTP + H2O <=> UMP + Diphosphate (R00662, EC 3.6.1.-). Catalysed by nucleoside triphosphate pyrophosphatase: AEM42_02185.
- UMP <=> Uridine. UMP + H2O <=> Uridine + Orthophosphate (R00963, EC 3.1.3.5). Catalysed by 5'/3'-nucleotidase: AEM42_09140.
- UMP <=> Uracil. UMP + Diphosphate <=> Uracil + 5-Phospho-alpha-D-ribose 1-diphosphate (R00966, EC 2.4.2.9). Catalysed by uracil phosphoribosyltransferase: upp (AEM42_09225); pyrimidine operon attenuation protein / uracil phosphoribosyltransferase: AEM42_01010.
- Riboflavin <=> FMN. FMN + H2O <=> Riboflavin + Orthophosphate (R00548, EC 3.1.3.2). Catalysed by acid phosphatase (class A): AEM42_08750.
- Thiamin diphosphate <=> Thiamin monophosphate. Thiamin diphosphate + H2O <=> Thiamin monophosphate + Orthophosphate (R00615, EC 3.6.1.-). Catalysed by ribosome biogenesis GTPase / thiamine phosphate phosphatase: AEM42_06705.
- Thiamin diphosphate <=> Thiamin triphosphate. Thiamin diphosphate + ADP <=> Thiamin triphosphate + AMP (R11319, EC 2.7.4.3). Catalysed by adenylate kinase: AEM42_05705.
- Inositol 1-phosphate <=> myo-Inositol. Inositol 1-phosphate + H2O <=> myo-Inositol + Orthophosphate (R01185, EC 3.1.3.25). Catalysed by myo-inositol-1(or 4)-monophosphatase: AEM42_00745, AEM42_13550.
- Menaquinone <=> Menaquinol. Menaquinone + H+ + NADH <=> Menaquinol + NAD+ (R02964, EC 1.6.5.2). Catalysed by NAD(P)H dehydrogenase (quinone): AEM42_05940.
- 2-Polyprenyl-6-methoxyphenol <=> 2-Polyprenyl-6-methoxy-1,4-benzoquinone. 2-Polyprenyl-6-methoxyphenol + Oxygen <=> 2-Polyprenyl-6-methoxy-1,4-benzoquinone + H2O (R08773, EC 1.14.13.-). Catalysed by 2-octaprenyl-6-methoxyphenol hydroxylase: AEM42_14570.
- 2-Polyprenyl-6-methoxy-1,4-benzoquinone <=> 2-Polyprenyl-3-methyl-6-methoxy-1,4-benzoquinone. 2-Polyprenyl-6-methoxy-1,4-benzoquinone + S-Adenosyl-L-methionine <=> 2-Polyprenyl-3-methyl-6-methoxy-1,4-benzoquinone + S-Adenosyl-L-homocysteine (R08774). Catalysed by demethylmenaquinone methyltransferase / 2-methoxy-6-polyprenyl-1,4-benzoquinol methylase: AEM42_01825.
- 2-Polyprenyl-3-methyl-6-methoxy-1,4-benzoquinone <=> 2-Polyprenyl-3-methyl-5-hydroxy-6-methoxy-1,4-benzoquinone. 2-Polyprenyl-3-methyl-6-methoxy-1,4-benzoquinone + Reduced acceptor + Oxygen <=> 2-Polyprenyl-3-methyl-5-hydroxy-6-methoxy-1,4-benzoquinone + Acceptor + H2O (R08775, EC 1.14.13.-). Catalysed by 3-demethoxyubiquinol 3-hydroxylase: AEM42_14500.
- Links Ubiquinol and Ubiquinone. 2 Ubiquinol + Oxygen + 4 H+ <=> 2 Ubiquinone + 2 H2O + 4 H+ (R11325, EC 7.1.1.7). Catalysed by cytochrome bd ubiquinol oxidase subunit I: ubiquinol; cytochrome bd ubiquinol oxidase subunit II: AEM42_04930.
- meso-2,6-Diaminoheptanedioate <=> UDP-N-acetylmuramoyl-L-alanyl-gamma-D-glutamyl-meso-2,6-diaminopimelate. ATP + UDP-N-acetylmuramoyl-L-alanyl-D-glutamate + meso-2,6-Diaminoheptanedioate <=> ADP + Orthophosphate + UDP-N-acetylmuramoyl-L-alanyl-gamma-D-glutamyl-meso-2,6-diaminopimelate (R02788, EC 6.3.2.13). Catalysed by UDP-N-acetylmuramoyl-L-alanyl-D-glutamate--2,6-diaminopimelate ligase: AEM42_04610.
- UDP-N-acetylmuramoyl-L-alanyl-gamma-D-glutamyl-meso-2,6-diaminopimelate <=> UDP-N-acetylmuramoyl-L-alanyl-D-glutamyl-6-carboxy-L-lysyl-D-alanyl-D-alanine. ATP + UDP-N-acetylmuramoyl-L-alanyl-gamma-D-glutamyl-meso-2,6-diaminopimelate + D-Alanyl-D-alanine <=> ADP + Orthophosphate + UDP-N-acetylmuramoyl-L-alanyl-D-glutamyl-6-carboxy-L-lysyl-D-alanyl-D-alanine (R04617, EC 6.3.2.10). Catalysed by UDP-N-acetylmuramoyl-tripeptide--D-alanyl-D-alanine ligase: AEM42_04615.
- UDP-N-acetylmuramoyl-L-alanyl-D-glutamyl-6-carboxy-L-lysyl-D-alanyl-D-alanine <=> Undecaprenyl-diphospho-N-acetylmuramoyl-L-alanyl-D-glutamyl-meso-2,6-diaminopimeloyl-D-alanyl-D-alanine. UDP-N-acetylmuramoyl-L-alanyl-D-glutamyl-6-carboxy-L-lysyl-D-alanyl-D-alanine + di-trans,poly-cis-Undecaprenyl phosphate <=> UMP + Undecaprenyl-diphospho-N-acetylmuramoyl-L-alanyl-D-glutamyl-meso-2,6-diaminopimeloyl-D-alanyl-D-alanine (R05630, EC 2.7.8.13). Catalysed by phospho-N-acetylmuramoyl-pentapeptide-transferase: AEM42_04620.
- Undecaprenyl-diphospho-N-acetylmuramoyl-L-alanyl-D-glutamyl-meso-2,6-diaminopimeloyl-D-alanyl-D-alanine <=> Undecaprenyl-diphospho-N-acetylmuramoyl-(N-acetylglucosamine)-L-alanyl-D-glutamyl-meso-2,6-diaminopimeloyl-D-alanyl-D-alanine. Undecaprenyl-diphospho-N-acetylmuramoyl-L-alanyl-D-glutamyl-meso-2,6-diaminopimeloyl-D-alanyl-D-alanine + UDP-N-acetyl-alpha-D-glucosamine <=> Undecaprenyl-diphospho-N-acetylmuramoyl-(N-acetylglucosamine)-L-alanyl-D-glutamyl-meso-2,6-diaminopimeloyl-D-alanyl-D-alanine + UDP (R05032, EC 2.4.1.227). Catalysed by UDP-N-acetylglucosamine--N-acetylmuramyl-(pentapeptide) pyrophosphoryl-undecaprenol N-acetylglucosamine transferase: AEM42_04635.
- D-Glucuronolactone <=> D-Glucarate. D-Glucuronolactone + NAD+ + 2 H2O <=> D-Glucarate + NADH + H+ (R02957, EC 1.2.1.3). Catalysed by aldehyde dehydrogenase (NAD+): AEM42_10800.
- O-Succinyl-L-homoserine <=> 2-Oxobutanoate. O-Succinyl-L-homoserine + H2O <=> 2-Oxobutanoate + Succinate + Ammonia (R00999, EC 2.5.1.48). Catalysed by cystathionine gamma-synthase: AEM42_07880.
- O-Succinyl-L-homoserine <=> L-Homocysteine. O-Succinyl-L-homoserine + Hydrogen sulfide <=> L-Homocysteine + Succinate (R01288, EC 2.5.1.48, 2.5.1.-). Catalysed by cystathionine gamma-synthase: AEM42_07880; O-succinylhomoserine sulfhydrylase: AEM42_06305.
- Indole-3-acetaldehyde <=> Indole-3-acetate. Indole-3-acetaldehyde + NAD+ + H2O <=> Indole-3-acetate + NADH + H+ (R02678, EC 1.2.1.3). Catalysed by aldehyde dehydrogenase (NAD+): AEM42_10800.
- (Indol-3-yl)acetamide <=> Indole-3-acetate. (Indol-3-yl)acetamide + H2O <=> Indole-3-acetate + Ammonia (R03096, EC 3.5.1.4). Catalysed by amidase: AEM42_01315.
- L-Formylkynurenine <=> Formylanthranilate. L-Formylkynurenine + H2O <=> Formylanthranilate + L-Alanine (R03936, EC 3.7.1.3). Catalysed by kynureninase: AEM42_13620.
- Anthranilate <=> L-Kynurenine. L-Kynurenine + H2O <=> Anthranilate + L-Alanine (R00987, EC 3.7.1.3). Catalysed by kynureninase: AEM42_13620.
- Nicotinate D-ribonucleotide <=> Nicotinate D-ribonucleoside. Nicotinate D-ribonucleotide + H2O <=> Nicotinate D-ribonucleoside + Orthophosphate (R03346, EC 3.1.3.5). Catalysed by 5'/3'-nucleotidase: AEM42_09140.
- NAD+ <=> NADP+. ATP + NAD+ <=> ADP + NADP+ (R00104, EC 2.7.1.23). Catalysed by NAD+ kinase: AEM42_11575.
- NAD+ <=> NADP+. NADPH + NAD+ + H+ <=> NADP+ + NADH + H+ (R13176, EC 7.1.1.1). Catalysed by proton-translocating NAD(P)+ transhydrogenase subunit alpha: pntA (AEM42_13725); proton-translocating NAD(P)+ transhydrogenase subunit beta: pntB (AEM42_13720).
- dGDP <=> dGTP. dGTP + Pyruvate <=> dGDP + Phosphoenolpyruvate (R01858, EC 2.7.1.40). Catalysed by pyruvate kinase: AEM42_00115.
- dGDP <=> dGMP. ATP + dGMP <=> ADP + dGDP (R02090, EC 2.7.4.8). Catalysed by guanylate kinase: AEM42_01065.
- dCDP <=> dCMP. ATP + dCMP <=> ADP + dCDP (R01665, EC 2.7.4.25). Catalysed by CMP/dCMP kinase: AEM42_09965.
- L-Alanine <=> D-Alanine (R00401, EC 5.1.1.1). Catalysed by alanine racemase: AEM42_07210.
- Formate <=> CO2. Formate + NAD+ <=> H+ + CO2 + NADH (R00519, EC 1.17.1.9). Catalysed by formate dehydrogenase major subunit: AEM42_09025, AEM42_14170; formate dehydrogenase iron-sulfur subunit: AEM42_09030; formate dehydrogenase subunit gamma: AEM42_09040; formate dehydrogenase beta subunit: AEM42_14180.
- Formyl-CoA <=> Oxalyl-CoA. Oxalyl-CoA <=> Formyl-CoA + CO2 (R01908, EC 4.1.1.8). Catalysed by oxalyl-CoA decarboxylase: AEM42_14235.
- 4-Guanidinobutanamide <=> 4-Guanidinobutanoate. 4-Guanidinobutanamide + H2O <=> 4-Guanidinobutanoate + Ammonia (R03180, EC 3.5.1.4). Catalysed by amidase: AEM42_01315.
- D-Arginine <=> 5-Guanidino-2-oxopentanoate. D-Arginine + 2-Oxo acid <=> 5-Guanidino-2-oxopentanoate + D-Amino acid (R02924, EC 2.6.1.21). Catalysed by D-alanine transaminase: AEM42_01525.
- Indole <=> L-Tryptophan. L-Serine + Indole <=> L-Tryptophan + H2O (R00674, EC 4.2.1.20). Catalysed by tryptophan synthase alpha chain: AEM42_06275; tryptophan synthase beta chain: AEM42_06270.
- Pyridoxal phosphate <=> Pyridoxamine phosphate. Pyridoxamine phosphate + H2O + Oxygen <=> Pyridoxal phosphate + Ammonia + Hydrogen peroxide (R00277, EC 1.4.3.5). Catalysed by pyridoxamine 5'-phosphate oxidase: AEM42_09395, AEM42_10525.
- D-Gluconic acid <=> D-Glucono-1,5-lactone. D-Glucono-1,5-lactone + H2O <=> D-Gluconic acid (R01519, EC 3.1.1.17). Catalysed by gluconolactonase: AEM42_02525.
- Tryptamine <=> Indole-3-acetaldehyde. Tryptamine + H2O + Oxygen <=> Indole-3-acetaldehyde + Ammonia + Hydrogen peroxide (R02173, EC 1.4.3.4). Catalysed by monoamine oxidase: AEM42_06505.
- Thymine <=> Thymidine. Thymidine + Orthophosphate <=> Thymine + 2-Deoxy-D-ribose 1-phosphate (R01570, EC 2.4.2.4). Catalysed by thymidine phosphorylase: AEM42_00550.
- Thymidine <=> dTMP. ATP + Thymidine <=> ADP + dTMP (R01567, EC 2.7.1.21). Catalysed by thymidine kinase: AEM42_06945.
- dTTP <=> dTMP. dTTP + H2O <=> dTMP + Diphosphate (R11323, EC 3.6.1.-). Catalysed by nucleoside triphosphate pyrophosphatase: AEM42_02185.
- Thymidine <=> dTMP. dTMP + H2O <=> Thymidine + Orthophosphate (R01569, EC 3.1.3.5). Catalysed by 5'/3'-nucleotidase: AEM42_09140.
- 7,8-Diaminononanoate <=> 8-Amino-7-(carboxyamino)nonanoate. 7,8-Diaminononanoate + CO2 <=> 8-Amino-7-(carboxyamino)nonanoate (R12933, EC 6.3.3.3). Catalysed by dethiobiotin synthetase: AEM42_13910.
- 3-Hydroxypimeloyl-CoA <=> 3-Oxopimeloyl-CoA. 3-Hydroxypimeloyl-CoA + NAD+ <=> 3-Oxopimeloyl-CoA + NADH + H+ (R05305, EC 1.1.1.35). Catalysed by 3-hydroxyacyl-CoA dehydrogenase / enoyl-CoA hydratase / 3-hydroxybutyryl-CoA epimerase: AEM42_14450; 3-hydroxyacyl-CoA dehydrogenase: AEM42_14435.
- 3-Oxopimeloyl-CoA <=> Glutaryl-CoA. 3-Oxopimeloyl-CoA + CoA <=> Glutaryl-CoA + Acetyl-CoA (R05586, EC 2.3.1.16). Catalysed by acetyl-CoA acyltransferase: AEM42_14425.
- Biotin <=> Biotinyl-5'-AMP. ATP + Biotin <=> Diphosphate + Biotinyl-5'-AMP (R01074, EC 6.3.4.15). Catalysed by BirA family transcriptional regulator, biotin operon repressor / biotin---[acetyl-CoA-carboxylase] ligase: AEM42_04460.
- Biotinyl-5'-AMP <=> Holo-[carboxylase]. Biotinyl-5'-AMP + Apo-[carboxylase] <=> AMP + Holo-[carboxylase] (R05145, EC 6.3.4.15). Catalysed by BirA family transcriptional regulator, biotin operon repressor / biotin---[acetyl-CoA-carboxylase] ligase: AEM42_04460.
- 7,8-Dihydrobiopterin <=> Biopterin. 7,8-Dihydrobiopterin + NADP+ <=> Biopterin + NADPH + H+ (R12644, EC 1.5.1.33). Catalysed by pteridine reductase: AEM42_13735.
- Tetrahydrobiopterin <=> Biopterin. Tetrahydrobiopterin + 2 NADP+ <=> Biopterin + 2 NADPH + 2 H+ (R01812, EC 1.5.1.33). Catalysed by pteridine reductase: AEM42_13735.
- Tetrahydrobiopterin <=> 4a-Hydroxytetrahydrobiopterin. L-Phenylalanine + Tetrahydrobiopterin + Oxygen <=> L-Tyrosine + 4a-Hydroxytetrahydrobiopterin (R07211, EC 1.14.16.1). Catalysed by phenylalanine-4-hydroxylase: AEM42_13025.
- 4a-Hydroxytetrahydrobiopterin <=> Dihydrobiopterin. 4a-Hydroxytetrahydrobiopterin <=> Dihydrobiopterin + H2O (R04734, EC 4.2.1.96). Catalysed by 4a-hydroxytetrahydrobiopterin dehydratase: AEM42_06710.
- Tetrahydrobiopterin <=> 7,8-Dihydrobiopterin. Tetrahydrobiopterin + NADP+ <=> 7,8-Dihydrobiopterin + NADPH + H+ (R11765, EC 1.5.1.3, 1.5.1.33). Catalysed by dihydrofolate reductase: AEM42_12815; pteridine reductase: AEM42_13735.
- O-Acetyl-L-serine <=> S-Sulfo-L-cysteine. O-Acetyl-L-serine + Thiosulfate <=> S-Sulfo-L-cysteine + Acetate (R03132, EC 2.5.1.144). Catalysed by S-sulfo-L-cysteine synthase (O-acetyl-L-serine-dependent): AEM42_09885.
- Tyramine <=> 4-Hydroxyphenylacetaldehyde. Tyramine + H2O + Oxygen <=> 4-Hydroxyphenylacetaldehyde + Ammonia + Hydrogen peroxide (R02382, EC 1.4.3.4). Catalysed by monoamine oxidase: AEM42_06505.
- 1-Hydroxy-1,2-dihydrolycopene <=> 3,4-Dihydroanhydrorhodovibrin. 1-Hydroxy-1,2-dihydrolycopene + S-Adenosyl-L-methionine <=> 3,4-Dihydroanhydrorhodovibrin + S-Adenosyl-L-homocysteine (R07527, EC 2.1.1.210). Catalysed by demethylspheroidene O-methyltransferase: AEM42_07465.
- 3,4-Dihydroanhydrorhodovibrin <=> 3',4'-Dihydrorhodovibrin. 3,4-Dihydroanhydrorhodovibrin + H2O <=> 3',4'-Dihydrorhodovibrin (R07528, EC 4.2.1.131). Catalysed by carotenoid 1,2-hydratase: AEM42_07450.
- 3',4'-Dihydrorhodovibrin <=> 3,4,3',4'-Tetrahydrospirilloxanthin. 3',4'-Dihydrorhodovibrin + S-Adenosyl-L-methionine <=> 3,4,3',4'-Tetrahydrospirilloxanthin + S-Adenosyl-L-homocysteine (R07529, EC 2.1.1.210). Catalysed by demethylspheroidene O-methyltransferase: AEM42_07465.
- Molybdoenzyme molybdenum cofactor <=> Cytidylyl molybdenum cofactor. Molybdoenzyme molybdenum cofactor + CTP <=> Cytidylyl molybdenum cofactor + Diphosphate (R11582, EC 2.7.7.76). Catalysed by molybdenum cofactor cytidylyltransferase: AEM42_11710.
- Dopamine <=> 3,4-Dihydroxyphenylacetaldehyde. Dopamine + H2O + Oxygen <=> 3,4-Dihydroxyphenylacetaldehyde + Ammonia + Hydrogen peroxide (R04300, EC 1.4.3.4). Catalysed by monoamine oxidase: AEM42_06505.
- 3-Methoxytyramine <=> 3-Methoxy-4-hydroxyphenylacetaldehyde. 3-Methoxytyramine + H2O + Oxygen <=> 3-Methoxy-4-hydroxyphenylacetaldehyde + Hydrogen peroxide + Ammonia (R04890, EC 1.4.3.4). Catalysed by monoamine oxidase: AEM42_06505.
- 5-Oxoproline <=> L-Glutamate. ATP + 5-Oxoproline + 2 H2O <=> ADP + Orthophosphate + L-Glutamate (R00251, EC 3.5.2.9). Catalysed by 5-oxoprolinase (ATP-hydrolysing): AEM42_02530.

This pathway is Metabolic pathways - Betaproteobacteria bacterium UKL13-2.
KEGG pathway beb01100
